Methionine and cysteine metabolism in Escherichia coli KTE128
Subsystem of AGORA2 Escherichia coli KTE128, a genome-scale metabolic model of Escherichia coli KTE128, version 2.01. It holds 30 reactions and 39 genes.

- L-homoserine + Succinyl-CoA => Coenzyme A + O-Succinyl-L-homoserine in the cytosol. homoserine O-succinyltransferase (EC 2.3.1.46), encoded by 1169383.3.4357.peg. MetaNetX MNXR3051.
- L-cysteine + O-Succinyl-L-homoserine <=> L-cystathionine + proton + Succinate in the cytosol. O-succinylhomoserine lyase reversible (EC 4.2.99.9), encoded by WP_001309892.1 or WIQ_RS03025. MetaNetX MNXR15065.
- L-cystathionine + Water => L-homocysteine + Ammonium + Pyruvate in the cytosol. cystathionine b-lyase (EC 4.4.1.8), encoded by 1169383.3.1821_12.peg. MetaNetX MNXR93712.
- S-Adenosyl-L-homocysteine + Water <=> Adenosine + L-homocysteine in the cytosol. Adenosylhomocysteinase (EC 3.3.1.1), encoded by WP_001007148.1. MetaNetX MNXR578.
- L-homocysteine + L-serine => L-cystathionine + Water in the cytosol. Cystathionine Beta-Synthase (EC 4.2.1.22), encoded by 1169383.3.2631_5.peg or 1169383.3.2637_7.peg. Rhea 10115; KEGG R01290; MetaNetX MNXR97019.
- 5-Methyltetrahydrofolate + L-homocysteine => proton + L-methionine + 5,6,7,8-Tetrahydrofolate in the cytosol. Methionine Synthase (EC 2.1.1.13), encoded by 1169383.3.4363.peg. Rhea 11175; KEGG R00946; MetaNetX MNXR101481.
- ATP + Water + L-methionine => S-Adenosyl-L-methionine + hydrogenphosphate + Diphosphate in the cytosol. Methionine Adenosyltransferase (EC 2.5.1.6), encoded by WIQ_RS08350. Rhea 21083; KEGG R00177; MetaNetX MNXR101407.
- 5 Methyltetrahydropteroyltri L glutamate + S-Adenosyl-L-homocysteine + proton <=> S-Adenosyl-L-methionine + Tetrahydropteroyltri L glutamate in the cytosol. Methyltransferase (EC 2.1.1.-), encoded by WIQ_RS03755 or WP_000153949.1. MetaNetX MNXR29256.
- S-Adenosyl-L-methionine + (S)-Coclaurine <=> S-Adenosyl-L-homocysteine + proton + (S)-N-Methylcoclaurine in the cytosol. S-adenosyl-L-methionine:(S)-coclaurine-N-methyltransferase, encoded by WIQ_RS15255 or WP_001286583.1.
- S-Adenosyl-L-homocysteine + Water <=> Adenine + S-Ribosyl-L-homocysteine in the cytosol. S-adenosylhomocysteine nucleosidase reversible (EC 3.2.2.9), encoded by WIQ_RS22590 and WIQ_RS22590. MetaNetX MNXR579.
- S-Ribosyl-L-homocysteine => 4,5-dihydroxy-2,3-pentanedione + L-homocysteine in the cytosol. S-ribosylhomocysteine cleavage enzyme (EC 4.4.1.21), encoded by WP_001130211.1 or WIQ_RS09695. MetaNetX MNXR4623.
- 5 Methyltetrahydropteroyltri L glutamate + L-homocysteine => L-methionine + Tetrahydropteroyltri L glutamate in the cytosol. 5 methyltetrahydropteroyltriglutamate homocysteine S methyltransferase (EC 2.1.1.14), encoded by 1169383.3.4138_18.peg. MetaNetX MNXR7613.
- Water + L-methionine => 2-Oxobutanoate + Methanethiol + Ammonium in the cytosol. methionine g lyase (EC 4.4.1.11), encoded by WIQ_RS13455. MetaNetX MNXR83302.
- Water + O-Succinyl-L-homoserine <=> 2-Oxobutanoate + proton + Ammonium + Succinate in the cytosol. O-succinylhomoserine lyase (elimination), reversible (EC 4.2.99.9), encoded by WP_001309892.1 or WIQ_RS03025. MetaNetX MNXR84197.
- L-methionine <=> 2-Aminobut-2-enoate + Methanethiol in the cytosol. L-methionine methanethiol-lyase, encoded by WIQ_RS13455.
- L-Methionine Sulfoxide + Reduced thioredoxin <=> Water + L-methionine + Oxidized thioredoxin in the cytosol. L-methionine-S-oxide reductase, reversible (EC 1.8.4.13, 1.8.4.14), encoded by WIQ_RS01640. MetaNetX MNXR83306.
- O-Acetyl-L-serine + Reduced thioredoxin + thiosulfate(2-) <=> Acetate + L-cysteine + proton + Sulfite + Oxidized thioredoxin in the cytosol. cysteine synthase (Thiosulfate) (EC 2.5.1.47), encoded by WIQ_RS10960. MetaNetX MNXR82091.
- L-cysteine + Water => Hydrogen sulfide + Ammonium + Pyruvate in the cytosol. Cysteine Desulfhydrase (EC 4.4.1.1), encoded by WIQ_RS07900. MetaNetX MNXR82085.
- O-Acetyl-L-serine + Hydrogen sulfide => Acetate + L-cysteine + proton in the cytosol. cysteine synthase (EC 2.5.1.47), encoded by 1169383.3.2631_5.peg or 1169383.3.2637_7.peg. MetaNetX MNXR30965.
- 2-Oxoglutarate + L-cysteine <=> L-glutamate + 3-mercaptopyruvate in the cytosol. Cysteine Transaminase (EC 2.6.1.1, 2.6.1.3), encoded by WP_000612044.1. KEGG R00896; MetaNetX MNXR96990.
- 2-keto-4-methylthiobutyrate + L-glutamate => 2-Oxoglutarate + L-methionine in the cytosol. 2-keto-4-methylthiobutyrate transamination (EC 2.6.1.5, 2.6.1.57), encoded by WIQ_RS19920. KEGG R07396; MetaNetX MNXR95923.
- 3-mercaptopyruvate + Sulfite => Pyruvate + thiosulfate(2-) in the cytosol. 3-Mercaptopyruvate:Cyanide Sulfurtransferase (EC 2.8.1.2), encoded by WP_000951213.1 or WIQ_RS19065. Rhea 21743; KEGG R03105.
- 3-Sulfolactate <=> proton + Pyruvate + Sulfite in the cytosol. 3-sulfolactate bisulfite-lyase, encoded by WP_001237796.1 or WIQ_RS14770.
- 3-Mercaptolactate + Nicotinamide adenine dinucleotide <=> proton + 3-mercaptopyruvate + Nicotinamide adenine dinucleotide - reduced in the cytosol. 3-Mercaptolactate:NAD+ Oxidoreductase (EC 1.1.1.27), encoded by WIQ_RS04865. MetaNetX MNXR69411.
- hydrogen cyanide + 3-mercaptopyruvate => proton + Pyruvate + thiocyanate in the cytosol. 3-Mercaptopyruvate Sulfurtransferase (EC 2.8.1.2), encoded by WIQ_RS19065 or WP_000951213.1. KEGG R03106; MetaNetX MNXR101422.
- O-Acetyl-L-homoserine + L-cysteine => Acetate + L-cystathionine + proton in the cytosol. O-Acetyl-L-homoserine succinate-lyase (adding cysteine) (EC 2.5.1.48), encoded by 1169383.3.4293.peg. MetaNetX MNXR79604.
- 3 S-Adenosyl-L-methionine <=> 3 5-Methylthioadenosine + 4 proton + Nicotianamine in the cytosol. S-adenosyl-L-methionine:S-adenosyl-L-methionine 3-amino-3-carboxypropyltransferase, encoded by WIQ_RS10960.
- Phosphoadenosine phosphosulfate + Reduced thioredoxin => 2 proton + adenosine 3,5-bismonophosphate(4-) + Sulfite + Oxidized thioredoxin in the cytosol. RE3009C, encoded by (WIQ_RS09330 and unknown gene) or (WP_000213028.1 or WP_000534641.1 or WP_000526517.1). MetaNetX MNXR83571.
- Acetyl-CoA + L-serine => O-Acetyl-L-serine + Coenzyme A in the cytosol. Serine acetyltransferase (EC 2.3.1.30), encoded by 1169383.3.3918_1.peg or 1169383.3.486_4.peg. MetaNetX MNXR4808.
- L-serine => Ammonium + Pyruvate in the cytosol. L-Serine Ammonia-Lyase Ec:4.3.1.17, encoded by WP_000622115.1 or ((WIQ_RS13960 or WIQ_RS07415 or WIQ_RS09155) and (WIQ_RS07415 or WIQ_RS09155 or WIQ_RS13960)). MetaNetX MNXR84190.

Genes: WIQ_RS03755, WP_000153949.1, WP_001007148.1, WIQ_RS22590, WIQ_RS15255, WP_001286583.1, WIQ_RS10960, WIQ_RS07900, 1169383.3.2631_5.peg, 1169383.3.2637_7.peg, WP_000612044.1, 1169383.3.1821_12.peg, WP_000951213.1, WIQ_RS19065, 1169383.3.4357.peg, WIQ_RS04865, WIQ_RS08350, 1169383.3.4293.peg, WIQ_RS13455, 1169383.3.4363.peg, WIQ_RS01640, 1169383.3.4138_18.peg, WIQ_RS09330, WP_000213028.1, WP_000534641.1, WP_000526517.1, WP_001130211.1, WIQ_RS09695, 1169383.3.3918_1.peg, 1169383.3.486_4.peg, WP_001309892.1, WIQ_RS03025, WP_001237796.1, WIQ_RS14770, WIQ_RS19920, WP_000622115.1, WIQ_RS13960, WIQ_RS07415, WIQ_RS09155